hydrogen production III in an organism or community that the file does not name
Subsystem of C_beijerinckii_791 (DriesClose/Validation-PaRMMoSaHN), a genome-scale metabolic model of an organism or community that the file does not name. It holds 5 reactions and 6 genes.

- 2 H+ + 2 Reducedferredoxin → 2 Oxidizedferredoxin + H2 in the cytosol. hydrogen:ferredoxin oxidoreductase (EC 1.12.7.2), encoded by (HFBJIN_09170 or HFBJIN_19425 or HFBJIN_20455 or HFBJIN_20880) and HFBJIN_15540 and HFBJIN_15545.
- 4 H+ [cytosol] + 2 Reducedferredoxin [cytosol] ⇌ 2 Oxidizedferredoxin [cytosol] + 2 H+ [extracellular space] + H2 [cytosol]. ferredoxin hydrogenase (chemiosmosis) (EC 1.12.7.2), encoded by (HFBJIN_09170 or HFBJIN_19425 or HFBJIN_20455 or HFBJIN_20880) and HFBJIN_15540 and HFBJIN_15545.
- 2 H+ [cytosol] + H2 [cytosol] + Ubiquinone-8 [cytosol] → 2 H+ [extracellular space] + Ubiquinol-8 [cytosol]. hydrogenase (ubiquinone-8: 2 protons) (periplasm) (EC 1.12.7.2), encoded by (HFBJIN_09170 or HFBJIN_19425 or HFBJIN_20455 or HFBJIN_20880) and HFBJIN_15540 and HFBJIN_15545.
- 2 H+ [cytosol] + H2 [cytosol] + Menaquinone 8 [cytosol] → 2 H+ [extracellular space] + Menaquinol 8 [cytosol]. Hydrogenase (menaquinone8: 2 protons) (periplasm) (EC 1.12.7.2), encoded by (HFBJIN_09170 or HFBJIN_19425 or HFBJIN_20455 or HFBJIN_20880) and HFBJIN_15540 and HFBJIN_15545.
- 2 H+ [cytosol] + H2 [cytosol] + 2-Demethylmenaquinone 8 [cytosol] → 2 H+ [extracellular space] + 2-Demethylmenaquinol 8 [cytosol]. Hydrogenase (Demethylmenaquinone-8: 2 protons) (periplasm) (EC 1.12.7.2), encoded by (HFBJIN_09170 or HFBJIN_19425 or HFBJIN_20455 or HFBJIN_20880) and HFBJIN_15540 and HFBJIN_15545.